One subsystem of Path2Models BMID000000141581, a genome-scale metabolic model of Methanothermobacter thermautotrophicus (strain ATCC 29096 / DSM 1053 / JCM 10044 / NBRC 100330 / Delta H): 3 reactions and 2 genes.
The model assigns no subsystems; reactions are grouped by the KEGG pathway of their KEGG reaction, so a group may be only a fragment of its pathway. Arrows are two-way because the pipeline did not curate directions.

1. 5,10-Methylenetetrahydrofolate:glycine hydroxymethyltransferase, EC 2.1.2.1
   (6R)-5,10-methylenetetrahydrofolate + H2O + glycine <=> L-serine + (6S)-5,6,7,8-tetrahydrofolate  (intracellular)
   Genes: glyA [MTH1380]

2. L-aspartate:ammonia ligase (AMP-forming), EC 6.3.1.1, 6.3.5.4
   H(+) + diphosphate(3-) + AMP + L-asparagine zwitterion <=> NH4(+) + ATP + L-aspartate(1-)  (intracellular)
   Genes: asnB [MTH414]

3. L-Asparagine amidohydrolase, EC 3.5.1.1, 3.5.1.38, 3.5.5.4
   NH4(+) + L-aspartate(1-) <=> L-asparagine zwitterion + H2O  (intracellular)
   Genes: asnB [MTH414]

Genes: glyA, asnB

Subsystem: Cyanoamino acid metabolism